Aromatic Compounds Degradation, B Ketoadipate pathway in Pantoea dispersa
Subsystem of Pantoea.dispersa_16_model (LanCong07/maize), a genome-scale metabolic model of Pantoea dispersa. It holds 5 reactions.
The model file names no subsystems; reactions are grouped by the subsystem or pathway that their identifiers have in BiGG, VMH, KEGG or MetaCyc, so a group may be only a fragment of its pathway.

reaction | equation | compartment | EC | gene rule | PMID
Dehydroshikimate dehydratase | 3-Dehydroshikimate → 3,4-Dihydroxybenzoate + H2O | cytosol | 4.2.1.118 | - | -
Protocatechuate 3 4 dioxygenase | 3,4-Dihydroxybenzoate + O2 → Cis,cis-Butadiene-1,2,4-tricarboxylate + 2 H+ | cytosol | 1.13.11.3 | - | -
3 carboxy cis cis muconate cycloisomerase | Cis,cis-Butadiene-1,2,4-tricarboxylate + H+ → 4-Carboxymuconolactone | cytosol | 5.5.1.2 | - | -
3-oxoadipate enol-lactone hydrolase | 5-Oxo-4,5-dihydrofuran-2-acetate + H2O → 3-Oxoadipate + H+ | cytosol | 3.1.1.24 | - | -
3-oxoadipate CoA-transferase | 3-Oxoadipate + Succinyl-CoA → 3-Oxoadipyl-CoA + Succinate | cytosol | 2.8.3.6 | - | -